Prodigiosin biosynthesis in an organism that the file does not name
Subsystem of halo_keggmodel_1 (Halo-GEM), a genome-scale metabolic model of an organism that the file does not name. It holds 3 reactions and 16 genes.

1. R11664
   Glycine + Malonyl-CoA + Dodecanoic acid ⇌ 2 H2O + CoA + 2 CO2 + 4-Keto-2-undecylpyrroline  (system)
   Genes: g0533
   Note: Included by getKEGGModelFromOrganism (using HMMs)

2. S-adenosyl-L-methionine:4-Hydroxy-2,2'-bipyrrole-5-carbaldehyde 4-O-methyltransferase, EC 2.1.1.-
   S-Adenosyl-L-methionine + 4-Hydroxy-2,2'-bipyrrole-5-carbaldehyde ⇌ S-Adenosyl-L-homocysteine + 4-Methoxy-2,2'-bipyrrole-5-carbaldehyde  (system)
   Genes: g0999 or g0458
   Note: Included by getKEGGModelFromOrganism (using HMMs)

3. R11671
   Acetyl-CoA + Malonyl-CoA ⇌ Dodecanoyl-[acyl-carrier protein]  (system)
   Genes: g2857 or g3283 or g3921 or g0321 or g2736 or g0091 or g3886 or g2084 or g2512 or g0530 or g0106 or g1723 or g0322
   Note: Included by getKEGGModelFromOrganism (using HMMs)